Cardiolipin Biosynthesis CL(18:4(6Z,9Z,12Z,15Z)/14:0/18:1(9Z)/16:1(9Z)) (SMP0659442)

Organism: Rattus norvegicus
Category: Metabolite Pathway / Metabolic
Propagated by homology from SMP0218909

Summary
Cardiolipin (CL) is an important component of the inner mitochondrial membrane where it constitutes about 20% of the total lipid composition. It is essential for the optimal function of numerous enzymes that are involved in mitochondrial energy metabolism (Wikipedia). Cardiolipin biosynthesis occurs mainly in the mitochondria, but there also exists an alternative synthesis route for CDP-diacylglycerol that takes place in the endoplasmic reticulum. This second route may supplement this pathway. All membrane-localized enzymes are coloured dark green in the image. First, dihydroxyacetone phosphate (or glycerone phosphate) from glycolysis is used by the cytosolic enzyme glycerol-3-phosphate dehydrogenase [NAD(+)] to synthesize sn-glycerol 3-phosphate. Second, the mitochondrial outer membrane enzyme glycerol-3-phosphate acyltransferase esterifies an acyl-group to the sn-1 position of sn-glycerol 3-phosphate to form 1-acyl-sn-glycerol 3-phosphate (lysophosphatidic acid or LPA). Third, the enzyme 1-acyl-sn-glycerol-3-phosphate acyltransferase converts LPA into phosphatidic acid (PA or 1,2-diacyl-sn-glycerol 3-phosphate) by esterifying an acyl-group to the sn-2 position of the glycerol backbone. PA is then transferred to the inner mitochondrial membrane to continue cardiolipin synthesis. Fourth, magnesium-dependent phosphatidate cytidylyltransferase catalyzes the conversion of PA into CDP-diacylglycerol. Fifth, CDP-diacylglycerol--glycerol-3-phosphate 3-phosphatidyltransferase synthesizes phosphatidylglycerophosphate (PGP). Sixth, phosphatidylglycerophosphatase and protein-tyrosine phosphatase dephosphorylates PGP to form phosphatidylglycerol (PG). Last, cardiolipin synthase catalyzes the synthesis of cardiolipin by transferring a phosphatidyl group from a second CDP-diacylglycerol to PG. It requires a divalent metal cation cofactor.

References
PMID 15057822, PMID 22673903, PMID 15489334, PMID 15632090